# Cardiolipin Biosynthesis CL(i-12:0/i-14:0/17:0/24:0) (SMP0500861)

Organism: Mus musculus
Category: Metabolite Pathway / Metabolic

## Summary
Cardiolipin (CL) is an important component of the inner mitochondrial membrane where it constitutes about 20% of the total lipid composition. It is essential for the optimal function of numerous enzymes that are involved in mitochondrial energy metabolism (Wikipedia). Cardiolipin biosynthesis occurs mainly in the mitochondria, but there also exists an alternative synthesis route for CDP-diacylglycerol that takes place in the endoplasmic reticulum. This second route may supplement this pathway. All membrane-localized enzymes are coloured dark green in the image. First, dihydroxyacetone phosphate (or glycerone phosphate) from glycolysis is used by the cytosolic enzyme glycerol-3-phosphate dehydrogenase [NAD(+)] to synthesize sn-glycerol 3-phosphate. Second, the mitochondrial outer membrane enzyme glycerol-3-phosphate acyltransferase esterifies an acyl-group to the sn-1 position of sn-glycerol 3-phosphate to form 1-acyl-sn-glycerol 3-phosphate (lysophosphatidic acid or LPA). Third, the enzyme 1-acyl-sn-glycerol-3-phosphate acyltransferase converts LPA into phosphatidic acid (PA or 1,2-diacyl-sn-glycerol 3-phosphate) by esterifying an acyl-group to the sn-2 position of the glycerol backbone. PA is then transferred to the inner mitochondrial membrane to continue cardiolipin synthesis. Fourth, magnesium-dependent phosphatidate cytidylyltransferase catalyzes the conversion of PA into CDP-diacylglycerol. Fifth, CDP-diacylglycerol--glycerol-3-phosphate 3-phosphatidyltransferase synthesizes phosphatidylglycerophosphate (PGP). Sixth, phosphatidylglycerophosphatase and protein-tyrosine phosphatase dephosphorylates PGP to form phosphatidylglycerol (PG). Last, cardiolipin synthase catalyzes the synthesis of cardiolipin by transferring a phosphatidyl group from a second CDP-diacylglycerol to PG. It requires a divalent metal cation cofactor.

## Reactions among these elements
1. Dihydroxyacetone phosphate + NADH => Glycerol 3-phosphate + NAD; enzyme: Glycerol-3-phosphate dehydrogenase [NAD(+)], cytoplasmic (Gpd1)
2. Isododecanoyl-CoA + Glycerol 3-phosphate => Coenzyme A + LysoPA(i-12:0/0:0); enzyme: Glycerol-3-phosphate acyltransferase
3. LysoPA(i-12:0/0:0) + Isotetradecanoyl-CoA => PA(i-12:0/i-14:0) + Coenzyme A; enzyme: 1-Acyl-sn-glycerol-3-phosphate acyltransferase epsilon
4. Cytidine triphosphate + PA(i-12:0/i-14:0) => Pyrophosphate + CDP-DG(i-12:0/i-14:0); enzyme: Phosphatidate cytidylyltransferase 2
5. CDP-DG(i-12:0/i-14:0) + Glycerol 3-phosphate => PGP(i-12:0/i-14:0) + Cytidine monophosphate; enzyme: CDP-diacylglycerol--glycerol-3-phosphate 3-phosphatidyltransferase, mitochondrial

## Proteins
Glycerol-3-phosphate dehydrogenase [NAD(+)], cytoplasmic (Gpd1, P13707); Glycerol-3-phosphate dehydrogenase [NAD(+)], cytoplasmic (Gpd1, Q5DTS5); 1-Acyl-sn-glycerol-3-phosphate acyltransferase epsilon (Agpat5, Q9D1E8); 1-acyl-sn-glycerol-3-phosphate acyltransferase epsilon (Agpat5, Q8CGN6); Phosphatidate cytidylyltransferase 2 (Cds2, Q99L43); Phosphatidate cytidylyltransferase 2 (Cds2, Q6NSU1); CDP-diacylglycerol--glycerol-3-phosphate 3-phosphatidyltransferase, mitochondrial (Pgs1, Q8BHF7); CDP-diacylglycerol--glycerol-3-phosphate 3-phosphatidyltransferase, mitochondrial (Pgs1, Q8R4R7); Phosphatidylglycerophosphatase and protein-tyrosine phosphatase 1 (Ptpmt1, Q66GT5); Phosphatidylglycerophosphatase and protein-tyrosine phosphatase 1 (Ptpmt1, Q9D622); Glycerol-3-phosphate acyltransferase; Cardiolipin synthase

## Genes in the diagram
Gpam, Crls1

## Metabolites
CDP-DG(i-12:0/i-14:0); Coenzyme A; Cytidine monophosphate; Cytidine triphosphate; Dihydroxyacetone phosphate; Glycerol 3-phosphate; Hydrogen Ion; Isododecanoyl-CoA; Isotetradecanoyl-CoA; LysoPA(i-12:0/0:0); NAD; NADH; PA(i-12:0/i-14:0); PG(16:0/16:0); PGP(i-12:0/i-14:0); Phosphate; Pyrophosphate; Water

## References
PMID 3027100, PMID 3755721, PMID 3015943, PMID 1721057, PMID 16682971, PMID 16141072